Spirodela_polyrhiza_SEED_model (dengxiao01/model_contorl): Ubiquinone and other terpenoid-quinone biosynthesis
Organism: Spirodela polyrhiza
21 reactions and 19 genes.
The model file names no subsystems; reactions are grouped by the subsystem or pathway that their identifiers have in BiGG, VMH, KEGG or MetaCyc, so a group may be only a fragment of its pathway.

- 2-Oxoglutarate + L-Tyrosine <-> L-Glutamate + p-hydroxyphenylpyruvate in the cytosol_0. L-Tyrosine:2-oxoglutarate aminotransferase (EC 2.6.1.1, 2.6.1.5, 2.6.1.57), encoded by Spipo18G0007900 or Spipo19G0006500 or Spipo20G0028900 or Spipo28G0010000.
- O2 + p-hydroxyphenylpyruvate -> CO2 + Homogentisate in the cytosol_0. 4 Hydroxyphenylpyruvate oxygen oxidoreductase hydroxylating decarboxylating (EC 1.13.11.27), encoded by Spipo13G0051500.
- 2-Oxoglutarate + L-Tyrosine <-> L-Glutamate + p-hydroxyphenylpyruvate in the stroma_0. L-Tyrosine:2-oxoglutarate aminotransferase (EC 2.6.1.1, 2.6.1.5, 2.6.1.57), encoded by (Spipo18G0007900 or Spipo19G0006500 or Spipo20G0028900 or Spipo28G0010000) or Spipo3G0073900 or Spipo18G0015300.
- O2 + p-hydroxyphenylpyruvate -> CO2 + Homogentisate in the stroma_0. 4 Hydroxyphenylpyruvate oxygen oxidoreductase hydroxylating decarboxylating d0 (EC 1.13.11.27), encoded by Spipo13G0051500.
- Homogentisate + Solanesyl diphosphate -> CO2 + PPi + 2-Methyl-6-solanyl-1,4-benzoquinol in the stroma_0. all-trans-nonaprenyl-diphosphate:homogentisate nonaprenyltransferase(decarboxylating) (EC 2.5.1.-, 2.5.1.117), encoded by Spipo2G0063700.
- 2-Oxoglutarate + L-Tyrosine <-> L-Glutamate + p-hydroxyphenylpyruvate in the mitochondria_0. L-Tyrosine:2-oxoglutarate aminotransferase (EC 2.6.1.1, 2.6.1.5, 2.6.1.57), encoded by Spipo18G0007900 or Spipo19G0006500 or Spipo20G0028900 or Spipo28G0010000.
- 2-Oxoglutarate + L-Tyrosine <-> L-Glutamate + p-hydroxyphenylpyruvate in the peroxisome_0. L-Tyrosine:2-oxoglutarate aminotransferase (EC 2.6.1.1, 2.6.1.5, 2.6.1.57), encoded by Spipo18G0007900 or Spipo19G0006500 or Spipo20G0028900 or Spipo28G0010000.
- Chorismate <-> Isochorismate in the stroma_0. Chorismate hydroxymutase (EC 5.4.4.2, 5.4.99.6), encoded by unknown gene.
- 2-Oxoglutarate + H+ + Isochorismate -> CO2 + 2-Succinyl-5-enolpyruvyl-6-hydroxy-3-cyclohexene-1-carboxylate in the stroma_0. 2 succinyl 5 enolpyruvyl 6 hydroxy 3 cyclohexene 1 carboxylate synthase d0 (EC 2.2.1.9), encoded by unknown gene.
- 2-Succinyl-5-enolpyruvyl-6-hydroxy-3-cyclohexene-1-carboxylate -> Pyruvate + SHCHC in the stroma_0. 2-succinyl-6-hydroxy-2,4-cyclohexadiene-1-carboxylate synthase (EC 4.2.99.20), encoded by unknown gene.
- SHCHC -> H2O + Succinylbenzoate in the stroma_0. 1R 6R 6 hydroxy 2 succinylcyclohexa 2 4 diene 1 carboxylate hydrolyase 2 succinylbenzoate forming d0 (EC 4.2.1.113), encoded by unknown gene.
- NADPH + O2 + H+ + (E)-Cinnamate -> H2O + NADP + 4-Coumarate in the cytosol_0. trans-cinnamate,NADPH:oxygen oxidoreductase (4-hydroxylating) (EC 1.14.13.11), encoded by Spipo12G0063200 or Spipo29G0013100 or Spipo6G0058400.
- ATP + CoA + 4-Coumarate -> PPi + AMP + H+ + 4-Coumaroyl-CoA in the cytosol_0. 4-Coumarate:CoA ligase (AMP-forming) (EC 6.2.1.12), encoded by Spipo12G0053800 or Spipo10G0010700 or Spipo5G0067700 or Spipo5G0006100.
- H2O + NAD + CoA + 4-Coumaroyl-CoA <-> NADH + Acetyl-CoA + 4-Hydroxybenzoyl-CoA in the cytosol_0. R08767, encoded by unknown gene.
- H2O + 4-Hydroxybenzoyl-CoA -> CoA + 2 H+ + 4-Hydroxybenzoate in the cytosol_0. 4-Hydroxybenzoyl-CoA hydrolase (EC 3.1.2.23), encoded by unknown gene.
- NADPH + O2 + H+ + (E)-Cinnamate -> H2O + NADP + 4-Coumarate in the endoplasmic_Reticulum_0. trans-cinnamate,NADPH:oxygen oxidoreductase (4-hydroxylating) (EC 1.14.13.11), encoded by Spipo12G0063200 or Spipo29G0013100 or Spipo6G0058400.
- H+ + Succinylbenzoyl-CoA -> H2O + 1,4-Dihydroxy-2-naphthoyl-CoA in the stroma_0. 4 2 carboxyphenyl 4 oxobutanoyl CoA dehydratase cyclizing d0 (EC 4.1.3.36), encoded by Spipo18G0023200.
- H2O + 1,4-Dihydroxy-2-naphthoyl-CoA -> CoA + H+ + 1-4-Dihydroxy-2-naphthoate in the stroma_0. 1 4 dihydroxy 2 naphthoyl CoA hydrolase d0 (EC 3.1.2.28), encoded by Spipo11G0063700 or Spipo0G0024500.
- H+ + Succinylbenzoyl-CoA -> H2O + 1,4-Dihydroxy-2-naphthoyl-CoA in the peroxisome_0. 4 2 carboxyphenyl 4 oxobutanoyl CoA dehydratase cyclizing x0 (EC 4.1.3.36), encoded by Spipo18G0023200.
- H2O + 1,4-Dihydroxy-2-naphthoyl-CoA -> CoA + H+ + 1-4-Dihydroxy-2-naphthoate in the peroxisome_0. 1 4 dihydroxy 2 naphthoyl CoA hydrolase x0 (EC 3.1.2.28), encoded by Spipo11G0063700 or Spipo0G0024500.
- 4-Hydroxybenzoate + Solanesyl diphosphate -> PPi + H+ + Nonaprenyl-4-hydroxybenzoate in the mitochondria_0. solanesyl-diphosphate:4-hydroxybenzoate nonaprenyltransferase (EC 2.5.1.39), encoded by Spipo17G0038000.